SRR9222464.asm1 (Gibbons-Lab/2021_microbiome_course_data): Inorganic Ion Transport and Metabolism
Organism: an organism or community that the file does not name
42 reactions and 44 genes.
The model file names no subsystems; reactions are grouped by the subsystem or pathway that their identifiers have in BiGG, VMH, KEGG or MetaCyc, so a group may be only a fragment of its pathway.

1. Calcium / sodium antiporter (1:1) (CAt6pp)
   Calcium [cytosol] + Sodium [periplasm] ⇌ Calcium [periplasm] + Sodium [cytosol]
   Genes: k141_125_79

2. Chloride ion transport in via diffusion (periplasm) (CLtipp)
   Chloride [periplasm] → Chloride [cytosol]

3. Copper (Cu+2) ABC transporter (periplasm) (CU2abcpp), EC 3.6.3.4
   ATP [cytosol] + Copper [cytosol] + H2O [cytosol] → ADP [cytosol] + Copper [periplasm] + H+ [cytosol] + Phosphate [cytosol]
   Genes: k141_131_319 or k141_56_17

4. Cyanide sulfurtransferase (periplasmic) (CYANSTpp), EC 2.8.1.1
   Hydrogen cyanide + Thiosulfate → H+ + Sulfite + Thiocyanate  (periplasm)
   Genes: k141_61_20

5. Iron (II) transport via ABC system (periplasm) (FE2abcpp)
   ATP [cytosol] + Fe2+ [periplasm] + H2O [cytosol] → ADP [cytosol] + Fe2+ [cytosol] + H+ [cytosol] + Phosphate [cytosol]
   Genes: k141_167_92 or k141_169_48 or k141_25_8

6. Iron transport from ferric-dicitrate via ABC system (periplasm) (FE3DCITabcpp)
   ATP [cytosol] + Fe(III)dicitrate [periplasm] + H2O [cytosol] → ADP [cytosol] + 2 Citrate [cytosol] + Iron (Fe3+) [cytosol] + H+ [cytosol] + Phosphate [cytosol]
   Genes: k141_151_80 or (k141_131_264 and k141_151_80) or (k141_131_264 and k141_30_6) or (k141_151_79 and k141_151_80 and k141_151_81) or (k141_151_79 and k141_151_80 and k141_151_82)

7. Fe-enterobactin transport via ABC system (periplasm) (FEENTERabcpp), EC 3.6.3.34
   ATP [cytosol] + Fe-enterobactin [periplasm] + H2O [cytosol] → ADP [cytosol] + Fe-enterobactin [cytosol] + H+ [cytosol] + Phosphate [cytosol]
   Genes: (k141_131_263 and k141_131_264 and k141_151_81) or (k141_131_264 and k141_151_80 and k141_151_81)

8. Fe-enterobactin reduction (Fe(III)-unloading) (FEENTERR1)
   Flavin adenine dinucleotide reduced + 2 Fe-enterobactin → 2 Enterochelin + Flavin adenine dinucleotide oxidized + 2 Fe2+ + 2 H+  (cytosol)

9. Enterochelin transport (secretion periplasm) (FEENTERtex)
   Enterochelin [periplasm] + H+ [periplasm] → Enterochelin [extracellular space] + H+ [cytosol]

10. Ferroxidase (FEROpp), EC 1.16.3.1
   4 Fe2+ + 4 H+ + O2 → 4 Iron (Fe3+) + 2 H2O  (periplasm)

11. Iron (III) transport via ABC system (periplasm to cytoplasm) (FE3abcpp), EC 3.6.3.30
   ATP [cytosol] + Iron (Fe3+) [periplasm] + H2O [cytosol] → ADP [cytosol] + Iron (Fe3+) [cytosol] + H+ [cytosol] + Phosphate [cytosol]
   Genes: k141_131_210

12. Hydrogen sulfide oxidation (H2SO)
   Hydrogen sulfide + 2 O2 → 2 H+ + Sulfate  (cytosol)
   Genes: none (spontaneous)

13. Mercury (Hg+2) ABC transporter (periplasm) (HG2abcpp)
   ATP [cytosol] + H2O [cytosol] + Mercury charged 2 [cytosol] → ADP [cytosol] + H+ [cytosol] + Mercury charged 2 [periplasm] + Phosphate [cytosol]
   Genes: k141_56_17

14. Magnesium (+2) transport in via diffusion (MG2tpp)
   Magnesium [periplasm] → Magnesium [cytosol]
   Genes: k141_25_23

15. Magnesium (Mg+2) ABC transporter (ubtake, periplasm) (MG2uabcpp), EC 3.6.3.2
   ATP [cytosol] + H2O [cytosol] + Magnesium [periplasm] → ADP [cytosol] + H+ [cytosol] + Magnesium [cytosol] + Phosphate [cytosol]
   Genes: k141_25_23 or k141_27_7

16. Manganese Mn2 transport via ABC system periplasm (MNabc_1), EC 3.6.3.35
   ATP [cytosol] + H2O [cytosol] + Manganese [periplasm] → ADP [cytosol] + H+ [cytosol] + Manganese [cytosol] + Phosphate [cytosol]
   Genes: k141_125_7 or k141_167_92

17. Sodium transport out via proton antiport (cytoplasm to periplasm) (NAt3pp)
   H+ [periplasm] + Sodium [cytosol] → H+ [cytosol] + Sodium [periplasm]
   Genes: k141_30_41

18. Ammonia reversible transport (periplasm) (NH4tpp)
   Ammonium [periplasm] ⇌ Ammonium [cytosol]
   Genes: k141_199_28 (can also be spontaneous)

19. O2 transport via diffusion (periplasm) (O2tpp)
   O2 [periplasm] ⇌ O2 [cytosol]
   Genes: none (spontaneous)

20. Phosphate export via facillated diffusion (periplasm) (PItpp)
   Phosphate [cytosol] → Phosphate [periplasm]
   Genes: k141_122_8

21. Phosphate transport via ABC system (uptake, periplasm) (PIuabcpp), EC 3.6.3.27
   ATP [cytosol] + H2O [cytosol] + Phosphate [periplasm] → ADP [cytosol] + H+ [cytosol] + 2 Phosphate [cytosol]
   Genes: (k141_199_38 and k141_199_40) or (k141_199_38 and k141_199_39 and k141_199_40)

22. Salmochelin S4 Fe III transport via ABC system periplasm (SALCHS4FEabcpp)
   ATP [cytosol] + H2O [cytosol] + Salmochelin-S4-Fe-III [periplasm] → ADP [cytosol] + H+ [cytosol] + Phosphate [cytosol] + Salmochelin-S4-Fe-III [cytosol]
   Genes: (k141_131_263 and k141_131_264 and k141_151_81) or (k141_131_264 and k141_151_80 and k141_151_81)

23. Salmochelin S4 Fe III reduction Fe III unloading (SALCHS4FER1)
   Flavin adenine dinucleotide reduced + 2 Salmochelin-S4-Fe-III → Flavin adenine dinucleotide oxidized + 2 Fe2+ + 4 H+ + 2 Salmochelin-S4  (cytosol)

24. Salmochelin S4 transport secretion periplasm (SALCHS4tex)
   H+ [periplasm] + Salmochelin-S4 [periplasm] → H+ [cytosol] + Salmochelin-S4 [extracellular space]

25. Selenite transport via diffusion, cytosol (SELTt)
   Selenite [extracellular space] ⇌ Selenite [cytosol]

26. Selenatenate transport via ABC system (periplasm) (SELabcpp)
   ATP [cytosol] + H2O [cytosol] + Selenate [periplasm] → ADP [cytosol] + H+ [cytosol] + Phosphate [cytosol] + Selenate [cytosol]
   Genes: k141_131_268 or k141_181_45 or k141_84_18 or (k141_181_45 and k141_21_19) or (k141_131_216 and k141_193_30 and k141_21_19)

27. Selenate reductase (SELR)
   Menaquinol 8 + Selenate → H2O + Menaquinone 8 + Selenite  (cytosol)
   Genes: k141_131_421

28. Selenate transport via proton symport (periplasm) (SELtpp)
   2 H+ [periplasm] + Selenate [periplasm] → 2 H+ [cytosol] + Selenate [cytosol]
   Genes: (k141_193_30 and k141_21_19) or (k141_131_216 and k141_173_6 and k141_21_19) or (k141_131_216 and k141_193_30 and k141_21_19)

29. Selenite ABC transporter (periplasm) (SLNTabcpp)
   ATP [cytosol] + H2O [cytosol] + Selenite [periplasm] → ADP [cytosol] + H+ [cytosol] + Phosphate [cytosol] + Selenite [cytosol]
   Genes: k141_131_216 and k141_193_30 and k141_21_19

30. Selenite transport via proton symport (periplasm) (SLNTtpp)
   H+ [periplasm] + Selenite [periplasm] → H+ [cytosol] + Selenite [cytosol]
   Genes: (k141_193_30 and k141_21_19) or (k141_131_216 and k141_173_6 and k141_21_19) or (k141_131_216 and k141_193_30 and k141_21_19)

31. Sulfate transport via ABC system (periplasm) (SULabcpp), EC 3.6.3.25
   ATP [cytosol] + H2O [cytosol] + Sulfate [periplasm] → ADP [cytosol] + H+ [cytosol] + Phosphate [cytosol] + Sulfate [cytosol]
   Genes: k141_13_12 or k141_21_18 or k141_21_19 or (k141_125_83 and k141_21_19) or (k141_131_216 and k141_193_30) or (k141_181_45 and k141_21_19) or (k141_193_30 and k141_21_19) or (k141_131_216 and k141_173_6 and k141_21_19) or (k141_131_216 and k141_193_30 and k141_21_19)

32. Thiosulfate transport via ABC system (periplasm) (TSULabcpp), EC 3.6.3.25
   ATP [cytosol] + H2O [cytosol] + Thiosulfate [periplasm] → ADP [cytosol] + H+ [cytosol] + Phosphate [cytosol] + Thiosulfate [cytosol]
   Genes: k141_13_12 or (k141_125_83 and k141_21_19) or (k141_131_216 and k141_193_30) or (k141_181_45 and k141_21_19) or (k141_193_30 and k141_21_19) or (k141_131_216 and k141_173_6 and k141_21_19) or (k141_131_216 and k141_193_30 and k141_21_19)

33. Cadmium (Cd+2) ABC transporter (periplasm) (CD2abcpp), EC 3.6.3.3, 3.6.3.46
   ATP [cytosol] + Cadmium [cytosol] + H2O [cytosol] → ADP [cytosol] + Cadmium [periplasm] + H+ [cytosol] + Phosphate [cytosol]
   Genes: k141_106_31 or k141_56_17

34. Cadmium (+2) transport in via permease (no H+) (CD2tpp)
   Cadmium [periplasm] → Cadmium [cytosol]

35. Cobalt (Co+2) ABC transporter (periplasm) (COBALT2abcpp)
   ATP [cytosol] + Co2+ [cytosol] + H2O [cytosol] → ADP [cytosol] + Co2+ [periplasm] + H+ [cytosol] + Phosphate [cytosol]
   Genes: k141_56_17 or (k141_62_24 and k141_62_25 and k141_62_26)

36. Cobalt II transport via ABC system periplasm I (Cobalt2abcppI)
   ATP [cytosol] + Co2+ [periplasm] + H2O [cytosol] → ADP [cytosol] + Co2+ [cytosol] + H+ [cytosol] + Phosphate [cytosol]
   Genes: k141_62_25 or k141_62_26 or (k141_62_24 and k141_62_25 and k141_62_26)

37. Potassium transport in via proton symport (periplasm) (Kt2pp)
   H+ [periplasm] + Potassium [periplasm] → H+ [cytosol] + Potassium [cytosol]
   Genes: k141_12_128 or k141_21_47 or k141_5_27 or (k141_12_128 and k141_12_129)

38. Potassium transport out via proton antiport (periplasm) (Kt3pp)
   H+ [periplasm] + Potassium [cytosol] → H+ [cytosol] + Potassium [periplasm]
   Genes: k141_30_41

39. Nickle (Ni+2) ABC transporter (periplasm) (NI2abcpp), EC 3.6.3.24
   ATP [cytosol] + H2O [cytosol] + Nickel [cytosol] → ADP [cytosol] + H+ [cytosol] + Nickel [periplasm] + Phosphate [cytosol]
   Genes: k141_56_17

40. Nickel transport via ABC system (uptake, periplasm) (NI2uabcpp), EC 3.6.3.24
   ATP [cytosol] + H2O [cytosol] + Nickel [periplasm] → ADP [cytosol] + H+ [cytosol] + Nickel [cytosol] + Phosphate [cytosol]
   Genes: k141_12_46 or k141_27_7 or k141_62_26 or (k141_62_24 and k141_62_25 and k141_62_26)

41. Zinc (Zn+2) ABC transporter, efflux (periplasm) (ZN2abcpp), EC 3.6.3.5
   ATP [cytosol] + H2O [cytosol] + Zinc [cytosol] → ADP [cytosol] + H+ [cytosol] + Phosphate [cytosol] + Zinc [periplasm]
   Genes: k141_106_31 or k141_56_17

42. Zinc (Zn+2) transport via ABC system (periplasm) (ZNabcpp), EC 3.6.3.5
   ATP [cytosol] + H2O [cytosol] + Zinc [periplasm] → ADP [cytosol] + H+ [cytosol] + Phosphate [cytosol] + Zinc [cytosol]
   Genes: k141_125_7 or k141_131_210 or k141_30_6